Thermotoga_maritima_MSB8_GCF_000008545.1 (wupeng1998/PEAR): NAD Metabolism
Organism: Thermotoga maritima MSB8
5 reactions and 4 genes.
The model file names no subsystems; reactions are grouped by the subsystem or pathway that their identifiers have in BiGG, VMH, KEGG or MetaCyc, so a group may be only a fragment of its pathway.

1. Nicotinamide ribonucleotide phosphohydrolase (NMNHYD), EC 3.1.3.-, 3.1.3.5
   H2O + NMN → Phosphate + N Ribosylnicotinamide  (cytosol)
   Genes: WP_004082178.1 or WP_004082429.1

2. Purine nucleoside phosphorylase (PNP), EC 2.4.2.1
   Phosphate + N Ribosylnicotinamide ⇌ H+ + Nicotinamide + Alpha-D-Ribose 1-phosphate  (cytosol)
   Genes: WP_004082258.1

3. Nucleotide phosphatase (NP1), EC 2.4.2.1
   H+ + Nicotinate + Alpha-D-Ribose 1-phosphate → Nicotinate D-ribonucleoside + Phosphate  (cytosol)
   Genes: WP_004082258.1

4. Nicotinate-mononucleotide adenylyltransferase (NADS2), EC 6.3.5.1
   ATP + Deamino-NAD+ + L-Glutamine + H2O → AMP + L-Glutamate + H+ + NAD+ + Diphosphate  (cytosol)
   Genes: WP_004080010.1

5. 5'-nucleotidase (NT5C), EC 3.1.3.-, 3.1.3.5
   H2O + Nicotinate D-ribonucleotide → Nicotinate D-ribonucleoside + Phosphate  (cytosol)
   Genes: WP_004082178.1 or WP_004082429.1

Genes: WP_004082258.1, WP_004082178.1, WP_004082429.1, WP_004080010.1